2702.333 (emmamglass/bacterialvaginosis_interactions): Riboflavin metabolism
Organism: Gardnerella vaginalis
4 reactions and 3 genes.
The model file names no subsystems; reactions are grouped by the subsystem or pathway that their identifiers have in BiGG, VMH, KEGG or MetaCyc, so a group may be only a fragment of its pathway.
Gene identifiers with a prefix, such as gva:HMPREF0424_0288, appear to be sequence matches in KEGG and can belong to other species.

1. ATP:riboflavin 5'-phosphotransferase (rxn32424_c), EC 2.7.1.26
   Riboflavin + ATP <=> ADP + FMN  (cytosol)
   Genes: gva:HMPREF0424_0288 or sbr:SY1_23010

2. ATP:FMN adenylyltransferase (rxn33129_c), EC 2.7.7.2
   ATP + FMN => FAD + PPi  (cytosol)
   Genes: gva:HMPREF0424_0288 or sbr:SY1_23010

3. 5-amino-6-(5-phosphoribitylamino)uracil phosphatase (rxn31834_c), EC 3.1.3.-, 3.1.3.104
   5-Amino-6--5-phosphoribitylaminouracil + H2O => 4--1-D-Ribitylamino-5-aminouracil + Phosphate  (cytosol)
   Genes: palb:EJC50_16670

4. FAD nucleotidohydrolase (rxn00121_c), EC 3.6.1.18, 3.6.1.9
   FAD + H2O => FMN + AMP + 2 H+  (cytosol)